A KEGG organism pathway
Organism: Alteromonas sp. Mac2 (Prokaryotes > Bacteria > other Gammaproteobacteria > Alteromonas)
Genes are placed on KEGG's reference pathway by orthology. The organism may not use every step.

Reaction sequence 1
1) ADP => dADP. dADP + Thioredoxin disulfide + H2O <=> Thioredoxin + ADP (R02017, EC 1.17.4.1). Catalysed by ribonucleoside-diphosphate reductase alpha chain: AV940_05650; ribonucleoside-diphosphate reductase beta chain: AV940_05655.
2) dADP <=> dATP. ATP + dADP <=> ADP + dATP (R01137, EC 2.7.4.6). Catalysed by nucleoside-diphosphate kinase: AV940_13265.
3) New starting compound: GDP => dGDP. dGDP + Thioredoxin disulfide + H2O <=> GDP + Thioredoxin (R02019, EC 1.17.4.1). Catalysed by ribonucleoside-diphosphate reductase alpha chain: AV940_05650; ribonucleoside-diphosphate reductase beta chain: AV940_05655.
4) dGDP <=> dGTP. ATP + dGDP <=> ADP + dGTP (R01857, EC 2.7.4.6). Catalysed by nucleoside-diphosphate kinase: AV940_13265.
5) New starting compound: CDP => dCDP. dCDP + Thioredoxin disulfide + H2O <=> Thioredoxin + CDP (R02024, EC 1.17.4.1). Catalysed by ribonucleoside-diphosphate reductase alpha chain: AV940_05650; ribonucleoside-diphosphate reductase beta chain: AV940_05655.
6) dCDP <=> dCTP. ATP + dCDP <=> ADP + dCTP (R02326, EC 2.7.4.6). Catalysed by nucleoside-diphosphate kinase: AV940_13265.
7) New starting compound: UDP <=> dUDP. dUDP + Thioredoxin disulfide + H2O <=> Thioredoxin + UDP (R02018, EC 1.17.4.1). Catalysed by ribonucleoside-diphosphate reductase alpha chain: AV940_05650; ribonucleoside-diphosphate reductase beta chain: AV940_05655.
8) dUDP <=> dUTP. ATP + dUDP <=> ADP + dUTP (R02331, EC 2.7.4.6). Catalysed by nucleoside-diphosphate kinase: AV940_13265.

Reaction sequence 2
1) IMP => Xanthosine 5'-phosphate. IMP + NAD+ + H2O <=> Xanthosine 5'-phosphate + NADH + H+ (R01130, EC 1.1.1.205). Catalysed by IMP dehydrogenase: AV940_13210.
2) Xanthosine 5'-phosphate => GMP. ATP + Xanthosine 5'-phosphate + Ammonia <=> AMP + Diphosphate + GMP (R01230, EC 6.3.5.2). Catalysed by GMP synthase (glutamine-hydrolysing): guaA (AV940_13205). Alternatively: ATP + Xanthosine 5'-phosphate + L-Glutamine + H2O <=> AMP + Diphosphate + GMP + L-Glutamate (R01231, EC 6.3.5.2). Catalysed by GMP synthase (glutamine-hydrolysing): guaA.
3) GMP <=> GDP. ATP + GMP <=> ADP + GDP (R00332, EC 2.7.4.8). Catalysed by guanylate kinase: AV940_00830.
4) GDP <=> GTP. ATP + GDP <=> ADP + GTP (R00330, EC 2.7.4.6). Catalysed by nucleoside-diphosphate kinase: AV940_13265.

Reaction sequence 3
1) UMP <=> UDP. ATP + UMP <=> ADP + UDP (R00158, EC 2.7.4.22). Catalysed by uridylate kinase: AV940_04895.
2) UDP <=> UTP. ATP + UDP <=> ADP + UTP (R00156, EC 2.7.4.6). Catalysed by nucleoside-diphosphate kinase: AV940_13265.
3) UTP => CTP. ATP + UTP + Ammonia <=> ADP + Orthophosphate + CTP (R00571, EC 6.3.4.2). Catalysed by CTP synthase: pyrG (AV940_04605). Alternatively: ATP + UTP + L-Glutamine + H2O <=> ADP + Orthophosphate + CTP + L-Glutamate (R00573, EC 6.3.4.2). Catalysed by CTP synthase: pyrG.
4) CTP <=> CDP. ATP + CDP <=> ADP + CTP (R00570, EC 2.7.4.6). Catalysed by nucleoside-diphosphate kinase: AV940_13265.

Reaction sequence 4 (genes listed for only part of it)
1) AMP => IMP. Reaction R00181. No gene is listed for this step.
2) IMP => Inosine. IMP + H2O <=> Inosine + Orthophosphate (R01126, EC 3.1.3.5, 3.1.3.-). Catalysed by 5'/3'-nucleotidase: AV940_02930; GMP/IMP 5'-nucleotidase: AV940_19060.
3) From the substrate of step 1: AMP => Adenosine. AMP + H2O <=> Adenosine + Orthophosphate (R00183, EC 3.1.3.5). Catalysed by 5'/3'-nucleotidase: AV940_02930.
4) Adenosine => Inosine. Adenosine + H2O <=> Inosine + Ammonia (R01560, EC 3.5.4.4). Catalysed by adenosine deaminase: AV940_07505; purine-nucleoside/S-methyl-5'-thioadenosine phosphorylase / adenosine deaminase: AV940_12745.
5) Inosine <=> Hypoxanthine. Inosine + Orthophosphate <=> Hypoxanthine + alpha-D-Ribose 1-phosphate (R01863, EC 2.4.2.1). Catalysed by purine-nucleoside/S-methyl-5'-thioadenosine phosphorylase / adenosine deaminase: AV940_12745; purine/pyrimidine-nucleoside phosphorylase: AV940_06605.
6) Hypoxanthine => Xanthine. Hypoxanthine + NAD+ + H2O <=> Xanthine + NADH + H+ (R01768, EC 1.17.1.4). Catalysed by xanthine dehydrogenase YagR molybdenum-binding subunit: AV940_12070; xanthine dehydrogenase YagS FAD-binding subunit: AV940_12075; xanthine dehydrogenase small subunit: AV940_07570; xanthine dehydrogenase large subunit: AV940_07575; xanthine dehydrogenase YagT iron-sulfur-binding subunit: AV940_12080.
7) Xanthine => Urate. Xanthine + NAD+ + H2O <=> Urate + NADH + H+ (R02103, EC 1.17.1.4). Catalysed by xanthine dehydrogenase YagR molybdenum-binding subunit: AV940_12070; xanthine dehydrogenase YagS FAD-binding subunit: AV940_12075; xanthine dehydrogenase small subunit: AV940_07570; xanthine dehydrogenase large subunit: AV940_07575; xanthine dehydrogenase YagT iron-sulfur-binding subunit: AV940_12080.

Reaction sequence 5
1) IMP => N6-(1,2-Dicarboxyethyl)-AMP. GTP + IMP + L-Aspartate <=> GDP + Orthophosphate + N6-(1,2-Dicarboxyethyl)-AMP (R01135, EC 6.3.4.4). Catalysed by adenylosuccinate synthase: AV940_02505.
2) N6-(1,2-Dicarboxyethyl)-AMP => AMP. N6-(1,2-Dicarboxyethyl)-AMP <=> Fumarate + AMP (R01083, EC 4.3.2.2). Catalysed by adenylosuccinate lyase: AV940_06575.
3) AMP <=> ADP. ATP + AMP <=> 2 ADP (R00127, EC 2.7.4.3). Catalysed by adenylate kinase: AV940_12610.
4) ADP <=> ATP. ATP + NDP <=> ADP + Nucleoside triphosphate (R00331, EC 2.7.4.6). Catalysed by nucleoside-diphosphate kinase: AV940_13265.

Reaction sequence 6
1) GMP => Guanosine. GMP + H2O <=> Guanosine + Orthophosphate (R01227, EC 3.1.3.5, 3.1.3.-). Catalysed by 5'/3'-nucleotidase: AV940_02930; GMP/IMP 5'-nucleotidase: AV940_19060.
2) Guanosine <=> Guanine. Guanosine + Orthophosphate <=> Guanine + alpha-D-Ribose 1-phosphate (R02147, EC 2.4.2.1). Catalysed by purine-nucleoside/S-methyl-5'-thioadenosine phosphorylase / adenosine deaminase: AV940_12745; purine/pyrimidine-nucleoside phosphorylase: AV940_06605.
3) Guanine => Xanthine. Guanine + H2O <=> Xanthine + Ammonia (R01676, EC 3.5.4.3). Catalysed by guanine deaminase: AV940_07595.
4) Xanthine => Urate. Reaction R02103 (AV940_12070, AV940_12075, AV940_07570, AV940_07575, AV940_12080), as in step 7 of reaction sequence 4.

Reaction sequence 7 (genes listed for only part of it)
1) UDP <=> dUDP. Reaction R02018 (AV940_05650, AV940_05655), as in step 7 of reaction sequence 1.
2) dUDP <=> dUTP. Reaction R02331 (AV940_13265), as in step 8 of reaction sequence 1.
3) dUTP => dUMP. Reaction R02100. No gene is listed for this step.
4) dUMP => dTMP. dUMP + 5,10-Methylenetetrahydrofolate <=> Dihydrofolate + dTMP (R02101, EC 2.1.1.45). Catalysed by thymidylate synthase: AV940_03035.
5) dTMP => dTDP. ATP + dTMP <=> ADP + dTDP (R02094, EC 2.7.4.9). Catalysed by dTMP kinase: AV940_06830.
6) dTDP <=> dTTP. ATP + dTDP <=> ADP + dTTP (R02093, EC 2.7.4.6). Catalysed by nucleoside-diphosphate kinase: AV940_13265.

Further reactions
  AMP => Adenine. AMP + H2O <=> Adenine + D-Ribose 5-phosphate (R00182, EC 3.2.2.4). Catalysed by pyrimidine/purine-5'-nucleotide nucleosidase: AV940_04780.
  Adenine <=> AMP. AMP + Diphosphate <=> Adenine + 5-Phospho-alpha-D-ribose 1-diphosphate (R00190, EC 2.4.2.7). Catalysed by adenine phosphoribosyltransferase: AV940_12650.
  Adenine => Hypoxanthine. Adenine + H2O <=> Hypoxanthine + Ammonia (R01244, EC 3.5.4.2). Catalysed by adenine deaminase: AV940_06955, AV940_07545.
  dGTP => Deoxyguanosine. dGTP + H2O <=> Deoxyguanosine + Triphosphate (R01856, EC 3.1.5.1). Catalysed by dGTPase: AV940_06205.
  dGMP => Deoxyguanosine. dGMP + H2O <=> Deoxyguanosine + Orthophosphate (R01968, EC 3.1.3.5, 3.1.3.89). Catalysed by 5'/3'-nucleotidase: AV940_02930; 5'-deoxynucleotidase: AV940_06200, AV940_11360.
  dGMP <=> dGDP. ATP + dGMP <=> ADP + dGDP (R02090, EC 2.7.4.8). Catalysed by guanylate kinase: AV940_00830.
  CMP => Cytosine. CMP + H2O <=> Cytosine + D-Ribose 5-phosphate (R00510, EC 3.2.2.10). Catalysed by pyrimidine/purine-5'-nucleotide nucleosidase: AV940_04780.
  Uracil => UMP. UMP + Diphosphate <=> Uracil + 5-Phospho-alpha-D-ribose 1-diphosphate (R00966, EC 2.4.2.9). Catalysed by uracil phosphoribosyltransferase: upp (AV940_13700).
  UMP => Uridine. UMP + H2O <=> Uridine + Orthophosphate (R00963, EC 3.1.3.5). Catalysed by 5'/3'-nucleotidase: AV940_02930.
  Uridine => UMP. ATP + Uridine <=> ADP + UMP (R00964, EC 2.7.1.48). Catalysed by uridine kinase: AV940_16965.
  UMP => Uracil. UMP + H2O <=> Uracil + D-Ribose 5-phosphate (R12955, EC 3.2.2.10). Catalysed by pyrimidine/purine-5'-nucleotide nucleosidase: AV940_04780.
  Uridine => UMP. GTP + Uridine <=> GDP + UMP (R00968, EC 2.7.1.48). Catalysed by uridine kinase: AV940_16965.
  Uridine <=> Uracil. Uridine + Orthophosphate <=> Uracil + alpha-D-Ribose 1-phosphate (R01876, EC 2.4.2.2). Catalysed by purine/pyrimidine-nucleoside phosphorylase: AV940_06605.
  CMP => Cytidine. CMP + H2O <=> Cytidine + Orthophosphate (R00511, EC 3.1.3.5). Catalysed by 5'/3'-nucleotidase: AV940_02930.
  Cytidine => CMP. ATP + Cytidine <=> ADP + CMP (R00513, EC 2.7.1.48). Catalysed by uridine kinase: AV940_16965.
  CMP <=> CDP. ATP + CMP <=> ADP + CDP (R00512, EC 2.7.4.25). Catalysed by CMP/dCMP kinase: AV940_05625.
  Cytidine => CMP. GTP + Cytidine <=> GDP + CMP (R00517, EC 2.7.1.48). Catalysed by uridine kinase: AV940_16965.
  Cytidine => Uridine. Cytidine + H2O <=> Uridine + Ammonia (R01878, EC 3.5.4.5). Catalysed by cytidine deaminase: AV940_10535.
  Cytidine <=> Cytosine. Cytidine + Orthophosphate <=> Cytosine + alpha-D-Ribose 1-phosphate (R02296, EC 2.4.2.2). Catalysed by purine/pyrimidine-nucleoside phosphorylase: AV940_06605.
  dUMP => dUDP. ATP + dUMP <=> ADP + dUDP (R02098, EC 2.7.4.9). Catalysed by dTMP kinase: AV940_06830.
  dUMP => Deoxyuridine. dUMP + H2O <=> Deoxyuridine + Orthophosphate (R02102, EC 3.1.3.5, 3.1.3.89). Catalysed by 5'/3'-nucleotidase: AV940_02930; 5'-deoxynucleotidase: AV940_06200, AV940_11360.
  Deoxyuridine => dUMP. ATP + Deoxyuridine <=> ADP + dUMP (R02099, EC 2.7.1.21). Catalysed by thymidine kinase: AV940_13685.
  dCMP => Deoxycytidine. dCMP + H2O <=> Deoxycytidine + Orthophosphate (R01664, EC 3.1.3.5, 3.1.3.89). Catalysed by 5'/3'-nucleotidase: AV940_02930; 5'-deoxynucleotidase: AV940_06200, AV940_11360.
  Deoxycytidine => dCMP. ATP + Deoxycytidine <=> ADP + dCMP (R01666, EC 2.7.1.74). Catalysed by deoxyadenosine/deoxycytidine kinase: AV940_15450.
  dCMP <=> dCDP. ATP + dCMP <=> ADP + dCDP (R01665, EC 2.7.4.25). Catalysed by CMP/dCMP kinase: AV940_05625.
  Deoxycytidine => Deoxyuridine. Deoxycytidine + H2O <=> Deoxyuridine + Ammonia (R02485, EC 3.5.4.5). Catalysed by cytidine deaminase: AV940_10535.
  dCTP => dUTP. dCTP + H2O <=> dUTP + Ammonia (R02325, EC 3.5.4.13). Catalysed by dCTP deaminase: AV940_11900.
  dTMP => Thymidine. dTMP + H2O <=> Thymidine + Orthophosphate (R01569, EC 3.1.3.5, 3.1.3.89). Catalysed by 5'/3'-nucleotidase: AV940_02930; 5'-deoxynucleotidase: AV940_06200, AV940_11360.
  Thymidine => dTMP. ATP + Thymidine <=> ADP + dTMP (R01567, EC 2.7.1.21). Catalysed by thymidine kinase: AV940_13685.
  dTMP => Thymine. dTMP + H2O <=> Thymine + 2-Deoxy-D-ribose 1-phosphate (R12956, EC 3.2.2.10). Catalysed by pyrimidine/purine-5'-nucleotide nucleosidase: AV940_04780.
  Thymidine <=> Thymine. Thymidine + Orthophosphate <=> Thymine + 2-Deoxy-D-ribose 1-phosphate (R01570, EC 2.4.2.2). Catalysed by purine/pyrimidine-nucleoside phosphorylase: AV940_06605.
  dTTP => dTMP. dTTP + H2O <=> dTMP + Diphosphate (R11323, EC 3.6.1.9, 3.6.1.-). Catalysed by nucleoside triphosphate diphosphatase: AV940_03880; nucleoside triphosphate pyrophosphatase: AV940_01460.
  Adenosine <=> Adenine. Adenosine + Orthophosphate <=> Adenine + alpha-D-Ribose 1-phosphate (R01561, EC 2.4.2.1). Catalysed by purine-nucleoside/S-methyl-5'-thioadenosine phosphorylase / adenosine deaminase: AV940_12745; purine/pyrimidine-nucleoside phosphorylase: AV940_06605.
  Xanthosine 5'-phosphate => Xanthosine. Xanthosine 5'-phosphate + H2O <=> Xanthosine + Orthophosphate (R02719, EC 3.1.3.5). Catalysed by 5'/3'-nucleotidase: AV940_02930.
  Xanthosine <=> Xanthine. Xanthosine + Orthophosphate <=> Xanthine + alpha-D-Ribose 1-phosphate (R02297, EC 2.4.2.1). Catalysed by purine/pyrimidine-nucleoside phosphorylase: AV940_06605.
  ATP => AMP. ATP + H2O <=> AMP + Diphosphate (R00087, EC 3.6.1.9). Catalysed by nucleoside triphosphate diphosphatase: AV940_03880.
  GTP => GMP. GTP + H2O <=> GMP + Diphosphate (R00426, EC 3.6.1.9). Catalysed by nucleoside triphosphate diphosphatase: AV940_03880.
  UTP => UMP. UTP + H2O <=> UMP + Diphosphate (R00662, EC 3.6.1.9, 3.6.1.-). Catalysed by nucleoside triphosphate diphosphatase: AV940_03880; nucleoside triphosphate pyrophosphatase: AV940_01460; UTP pyrophosphatase: AV940_14540.
  CTP => CMP. CTP + H2O <=> CMP + Diphosphate (R00515, EC 3.6.1.9, 3.6.1.-). Catalysed by nucleoside triphosphate diphosphatase: AV940_03880; nucleoside triphosphate pyrophosphatase: AV940_01460.
  XTP => Xanthosine 5'-phosphate. XTP + H2O <=> Xanthosine 5'-phosphate + Diphosphate (R02720, EC 3.6.1.66). Catalysed by XTP/dITP diphosphohydrolase: AV940_04535.
  dIDP <=> dITP. ATP + dIDP <=> ADP + dITP (R03530, EC 2.7.4.6). Catalysed by nucleoside-diphosphate kinase: AV940_13265.
  dITP => 2'-Deoxyinosine 5'-phosphate. dITP + H2O <=> 2'-Deoxyinosine 5'-phosphate + Diphosphate (R03531, EC 3.6.1.66). Catalysed by XTP/dITP diphosphohydrolase: AV940_04535.
  2'-Deoxyinosine 5'-phosphate => Deoxyinosine. 2'-Deoxyinosine 5'-phosphate + H2O <=> Deoxyinosine + Orthophosphate (R12958, EC 3.1.3.5, 3.1.3.89). Catalysed by 5'/3'-nucleotidase: AV940_02930; 5'-deoxynucleotidase: AV940_06200, AV940_11360.
  XTP => XDP. XTP + H2O <=> XDP + Orthophosphate (R12589, EC 3.6.1.73). Catalysed by inosine/xanthosine triphosphatase: AV940_19055.
  ITP => IDP. ITP + H2O <=> IDP + Orthophosphate (R00719, EC 3.6.1.73). Catalysed by inosine/xanthosine triphosphatase: AV940_19055.
  IDP <=> ITP. ATP + IDP <=> ADP + ITP (R00722, EC 2.7.4.6). Catalysed by nucleoside-diphosphate kinase: AV940_13265.
  dAMP <=> dADP. ATP + dAMP <=> ADP + dADP (R01547, EC 2.7.4.3). Catalysed by adenylate kinase: AV940_12610.
  dAMP => Deoxyadenosine. dAMP + H2O <=> Deoxyadenosine + Orthophosphate (R02088, EC 3.1.3.5, 3.1.3.89). Catalysed by 5'/3'-nucleotidase: AV940_02930; 5'-deoxynucleotidase: AV940_06200, AV940_11360.
  Deoxyadenosine => dAMP. ATP + Deoxyadenosine <=> ADP + dAMP (R02089, EC 2.7.1.76). Catalysed by deoxyadenosine/deoxycytidine kinase: AV940_15450.
  Deoxyadenosine => Deoxyinosine. Deoxyadenosine + H2O <=> Deoxyinosine + Ammonia (R02556, EC 3.5.4.4). Catalysed by adenosine deaminase: AV940_07505.

Name of this pathway: Nucleotide metabolism - Alteromonas sp. Mac2
KEGG pathway alz01232
Class: Pathway map

Modules complete in this genome
  Adenine ribonucleotide biosynthesis, IMP => ADP,ATP (M00049)
  Guanine ribonucleotide biosynthesis, IMP => GDP,GTP (M00050)
  Pyrimidine ribonucleotide biosynthesis, UMP => UDP/UTP,CDP/CTP (M00052)
  Deoxyribonucleotide biosynthesis, ADP/GDP/CDP/UDP => dATP/dGTP/dCTP/dUTP (M00053)
  Guanine ribonucleotide degradation, GMP => Urate (M00959)
  Adenine ribonucleotide degradation, AMP => Urate (M00958)
